One subsystem of blankName (saracardoso/Metabolic_Models), a genome-scale metabolic model of Homo sapiens: 4034 reactions and 586 genes (part 9 of 21).

- NEFA blood pool in → 0.0048 (10Z)-heptadecenoic acid + 0.0016 (11Z,14Z)-eicosadienoic acid + 0.0016 (11Z,14Z,17Z)-eicosatrienoic acid + 0.0001 (13Z)-eicosenoic acid + 0.0001 (13Z)-octadecenoic acid + 0.0001 (13Z,16Z)-docosadienoic acid + 0.0001 (4Z,7Z,10Z,13Z,16Z)-DPA + 0.0001 (6Z,9Z)-octadecadienoic acid + 0.0001 (6Z,9Z,12Z,15Z,18Z)-TPA + 0.0001 (6Z,9Z,12Z,15Z,18Z,21Z)-THA + 0.0001 (7Z)-octadecenoic acid + 0.0001 (7Z)-tetradecenoic acid + 0.0001 (9E)-tetradecenoic acid + 0.0001 (9Z,12Z,15Z,18Z)-TTA + 0.0001 (9Z,12Z,15Z,18Z,21Z)-TPA + 0.0001 10,13,16,19-docosatetraenoic acid + 0.0001 10,13,16-docosatriynoic acid + 0.0001 12,15,18,21-tetracosatetraenoic acid + 0.0001 13,16,19-docosatrienoic acid + 0.0001 7-palmitoleic acid + 0.0001 8,11-eicosadienoic acid + 0.0001 9-eicosenoic acid + 0.0001 9-heptadecylenic acid + 0.0017 adrenic acid + 0.0137 arachidonate + 0.0007 behenic acid + 0.0005 cerotic acid + 0.0001 cis-cetoleic acid + 0.0002 cis-erucic acid + 0.0001 cis-gondoic acid + 0.0001 cis-vaccenic acid + 0.0046 DHA + 0.0025 dihomo-gamma-linolenate + 0.0019 DPA + 0.0011 eicosanoate + 0.0001 elaidate + 0.002 EPA + 0.0048 gamma-linolenate + 0.0001 henicosanoic acid + 0.0034 lauric acid + 0.0012 lignocerate + 0.071 linoleate + 0.0005 linolenate + 0.0056 margaric acid + 0.0005 mead acid + 0.0283 myristic acid + 0.0003 nervonic acid + 0.0001 nonadecylic acid + 0.3746 oleate + 0.0001 omega-3-arachidonic acid + 0.2949 palmitate + 0.0686 palmitolate + 0.003 pentadecylic acid + 0.0001 physeteric acid + 0.1031 stearate + 0.0001 stearidonic acid + 0.0002 tricosanoic acid + 0.0001 tridecylic acid + 0.0001 ximenic acid in the extracellular. MAR00015, no gene assigned. Closed in the default model.
- (10Z)-heptadecenoic acid [extracellular] → (10Z)-heptadecenoic acid [cytosol]. MAR00240, encoded by SLC27A6 or FABP3 or SLC27A1 or CD36 or SLC27A3 or FABP2 or FABP1 or FABP7 or FABP5 or SLC27A4 or FABP6 or FABP4 or FABP12 or FABP9.
- (10Z)-heptadecenoic acid [cytosol] + ATP [cytosol] + H2O [cytosol] → (10Z)-heptadecenoic acid [extracellular] + ADP [cytosol] + H+ [cytosol] + Pi [cytosol]. MAR00243, encoded by ABCA1. Closed in the default model.
- (11Z,14Z)-eicosadienoic acid [extracellular] → (11Z,14Z)-eicosadienoic acid [cytosol]. MAR00428, encoded by SLC27A6 or FABP3 or SLC27A1 or CD36 or SLC27A3 or FABP2 or FABP1 or FABP7 or FABP5 or SLC27A4 or FABP6 or FABP4 or FABP12 or FABP9.
- (11Z,14Z)-eicosadienoic acid [cytosol] + ATP [cytosol] + H2O [cytosol] → (11Z,14Z)-eicosadienoic acid [extracellular] + ADP [cytosol] + H+ [cytosol] + Pi [cytosol]. MAR00431, encoded by ABCA1. Closed in the default model.
- (11Z,14Z,17Z)-eicosatrienoic acid [extracellular] → (11Z,14Z,17Z)-eicosatrienoic acid [cytosol]. MAR00380, encoded by SLC27A6 or FABP3 or SLC27A1 or CD36 or SLC27A3 or FABP2 or FABP1 or FABP7 or FABP5 or SLC27A4 or FABP6 or FABP4 or FABP12 or FABP9.
- (11Z,14Z,17Z)-eicosatrienoic acid [cytosol] + ATP [cytosol] + H2O [cytosol] → (11Z,14Z,17Z)-eicosatrienoic acid [extracellular] + ADP [cytosol] + H+ [cytosol] + Pi [cytosol]. MAR00383, encoded by ABCA1. Closed in the default model.
- (13Z)-eicosenoic acid [extracellular] → (13Z)-eicosenoic acid [cytosol]. MAR00288, encoded by SLC27A6 or FABP3 or SLC27A1 or CD36 or SLC27A3 or FABP2 or FABP1 or FABP7 or FABP5 or SLC27A4 or FABP6 or FABP4 or FABP12 or FABP9.
- (13Z)-eicosenoic acid [cytosol] + ATP [cytosol] + H2O [cytosol] → (13Z)-eicosenoic acid [extracellular] + ADP [cytosol] + H+ [cytosol] + Pi [cytosol]. MAR00291, encoded by ABCA1. Closed in the default model.
- (13Z)-octadecenoic acid [extracellular] → (13Z)-octadecenoic acid [cytosol]. MAR00254, encoded by SLC27A6 or FABP3 or SLC27A1 or CD36 or SLC27A3 or FABP2 or FABP1 or FABP7 or FABP5 or SLC27A4 or FABP6 or FABP4 or FABP12 or FABP9. Closed in the default model.
- (13Z)-octadecenoic acid [cytosol] + ATP [cytosol] + H2O [cytosol] → (13Z)-octadecenoic acid [extracellular] + ADP [cytosol] + H+ [cytosol] + Pi [cytosol]. MAR00257, encoded by ABCA1. Closed in the default model.
- (13Z,16Z)-docosadienoic acid [extracellular] → (13Z,16Z)-docosadienoic acid [cytosol]. MAR00432, encoded by SLC27A6 or FABP3 or SLC27A1 or CD36 or SLC27A3 or FABP2 or FABP1 or FABP7 or FABP5 or SLC27A4 or FABP6 or FABP4 or FABP12 or FABP9.
- (13Z,16Z)-docosadienoic acid [cytosol] + ATP [cytosol] + H2O [cytosol] → (13Z,16Z)-docosadienoic acid [extracellular] + ADP [cytosol] + H+ [cytosol] + Pi [cytosol]. MAR00435, encoded by ABCA1. Closed in the default model.
- (4Z,7Z,10Z,13Z,16Z)-DPA [extracellular] → (4Z,7Z,10Z,13Z,16Z)-DPA [cytosol]. MAR00424, encoded by SLC27A6 or FABP3 or SLC27A1 or CD36 or SLC27A3 or FABP2 or FABP1 or FABP7 or FABP5 or SLC27A4 or FABP6 or FABP4 or FABP12 or FABP9. Closed in the default model.
- (4Z,7Z,10Z,13Z,16Z)-DPA [cytosol] + ATP [cytosol] + H2O [cytosol] → (4Z,7Z,10Z,13Z,16Z)-DPA [extracellular] + ADP [cytosol] + H+ [cytosol] + Pi [cytosol]. MAR00427, encoded by ABCA1. Closed in the default model.
- (6Z,9Z)-octadecadienoic acid [extracellular] → (6Z,9Z)-octadecadienoic acid [cytosol]. MAR00274, encoded by SLC27A6 or FABP3 or SLC27A1 or CD36 or SLC27A3 or FABP2 or FABP1 or FABP7 or FABP5 or SLC27A4 or FABP6 or FABP4 or FABP12 or FABP9. Closed in the default model.
- (6Z,9Z)-octadecadienoic acid [cytosol] + ATP [cytosol] + H2O [cytosol] → (6Z,9Z)-octadecadienoic acid [extracellular] + ADP [cytosol] + H+ [cytosol] + Pi [cytosol]. MAR00277, encoded by ABCA1. Closed in the default model.
- (6Z,9Z,12Z,15Z,18Z)-TPA [extracellular] → (6Z,9Z,12Z,15Z,18Z)-TPA [cytosol]. MAR00420, encoded by SLC27A6 or FABP3 or SLC27A1 or CD36 or SLC27A3 or FABP2 or FABP1 or FABP7 or FABP5 or SLC27A4 or FABP6 or FABP4 or FABP12 or FABP9.
- (6Z,9Z,12Z,15Z,18Z)-TPA [cytosol] + ATP [cytosol] + H2O [cytosol] → (6Z,9Z,12Z,15Z,18Z)-TPA [extracellular] + ADP [cytosol] + H+ [cytosol] + Pi [cytosol]. MAR00423, encoded by ABCA1. Closed in the default model.
- (6Z,9Z,12Z,15Z,18Z,21Z)-THA [extracellular] → (6Z,9Z,12Z,15Z,18Z,21Z)-THA [cytosol]. MAR00372, encoded by SLC27A6 or FABP3 or SLC27A1 or CD36 or SLC27A3 or FABP2 or FABP1 or FABP7 or FABP5 or SLC27A4 or FABP6 or FABP4 or FABP12 or FABP9.
- (6Z,9Z,12Z,15Z,18Z,21Z)-THA [cytosol] + ATP [cytosol] + H2O [cytosol] → (6Z,9Z,12Z,15Z,18Z,21Z)-THA [extracellular] + ADP [cytosol] + H+ [cytosol] + Pi [cytosol]. MAR00375, encoded by ABCA1. Closed in the default model.
- (7Z)-octadecenoic acid [extracellular] → (7Z)-octadecenoic acid [cytosol]. MAR00270, encoded by SLC27A6 or FABP3 or SLC27A1 or CD36 or SLC27A3 or FABP2 or FABP1 or FABP7 or FABP5 or SLC27A4 or FABP6 or FABP4 or FABP12 or FABP9. Closed in the default model.
- (7Z)-octadecenoic acid [cytosol] + ATP [cytosol] + H2O [cytosol] → (7Z)-octadecenoic acid [extracellular] + ADP [cytosol] + H+ [cytosol] + Pi [cytosol]. MAR00273, encoded by ABCA1. Closed in the default model.
- (7Z)-tetradecenoic acid [extracellular] → (7Z)-tetradecenoic acid [cytosol]. MAR00203, encoded by SLC27A6 or FABP3 or SLC27A1 or CD36 or SLC27A3 or FABP2 or FABP1 or FABP7 or FABP5 or SLC27A4 or FABP6 or FABP4 or FABP12 or FABP9. Closed in the default model.
- (7Z)-tetradecenoic acid [cytosol] + ATP [cytosol] + H2O [cytosol] → (7Z)-tetradecenoic acid [extracellular] + ADP [cytosol] + H+ [cytosol] + Pi [cytosol]. MAR00207, encoded by ABCA1. Closed in the default model.
- (9E)-tetradecenoic acid [extracellular] → (9E)-tetradecenoic acid [cytosol]. MAR00199, encoded by SLC27A6 or FABP3 or SLC27A1 or CD36 or SLC27A3 or FABP2 or FABP1 or FABP7 or FABP5 or SLC27A4 or FABP6 or FABP4 or FABP12 or FABP9. Closed in the default model.
- (9E)-tetradecenoic acid [cytosol] + ATP [cytosol] + H2O [cytosol] → (9E)-tetradecenoic acid [extracellular] + ADP [cytosol] + H+ [cytosol] + Pi [cytosol]. MAR00202, encoded by ABCA1. Closed in the default model.
- (9Z,12Z,15Z,18Z)-TTA [extracellular] → (9Z,12Z,15Z,18Z)-TTA [cytosol]. MAR00416, encoded by SLC27A6 or FABP3 or SLC27A1 or CD36 or SLC27A3 or FABP2 or FABP1 or FABP7 or FABP5 or SLC27A4 or FABP6 or FABP4 or FABP12 or FABP9.
- (9Z,12Z,15Z,18Z)-TTA [cytosol] + ATP [cytosol] + H2O [cytosol] → (9Z,12Z,15Z,18Z)-TTA [extracellular] + ADP [cytosol] + H+ [cytosol] + Pi [cytosol]. MAR00419, encoded by ABCA1. Closed in the default model.
- (9Z,12Z,15Z,18Z,21Z)-TPA [extracellular] → (9Z,12Z,15Z,18Z,21Z)-TPA [cytosol]. MAR00368, encoded by SLC27A6 or FABP3 or SLC27A1 or CD36 or SLC27A3 or FABP2 or FABP1 or FABP7 or FABP5 or SLC27A4 or FABP6 or FABP4 or FABP12 or FABP9.
- (9Z,12Z,15Z,18Z,21Z)-TPA [cytosol] + ATP [cytosol] + H2O [cytosol] → (9Z,12Z,15Z,18Z,21Z)-TPA [extracellular] + ADP [cytosol] + H+ [cytosol] + Pi [cytosol]. MAR00371, encoded by ABCA1. Closed in the default model.
- 10,13,16,19-docosatetraenoic acid [extracellular] → 10,13,16,19-docosatetraenoic acid [cytosol]. MAR00388, encoded by SLC27A6 or FABP3 or SLC27A1 or CD36 or SLC27A3 or FABP2 or FABP1 or FABP7 or FABP5 or SLC27A4 or FABP6 or FABP4 or FABP12 or FABP9.
- 10,13,16,19-docosatetraenoic acid [cytosol] + ATP [cytosol] + H2O [cytosol] → 10,13,16,19-docosatetraenoic acid [extracellular] + ADP [cytosol] + H+ [cytosol] + Pi [cytosol]. MAR00391, encoded by ABCA1. Closed in the default model.
- 10,13,16-docosatriynoic acid [extracellular] → 10,13,16-docosatriynoic acid [cytosol]. MAR00436, encoded by SLC27A6 or FABP3 or SLC27A1 or CD36 or SLC27A3 or FABP2 or FABP1 or FABP7 or FABP5 or SLC27A4 or FABP6 or FABP4 or FABP12 or FABP9.
- 10,13,16-docosatriynoic acid [cytosol] + ATP [cytosol] + H2O [cytosol] → 10,13,16-docosatriynoic acid [extracellular] + ADP [cytosol] + H+ [cytosol] + Pi [cytosol]. MAR00439, encoded by ABCA1. Closed in the default model.
- 12,15,18,21-tetracosatetraenoic acid [extracellular] → 12,15,18,21-tetracosatetraenoic acid [cytosol]. MAR00392, encoded by SLC27A6 or FABP3 or SLC27A1 or CD36 or SLC27A3 or FABP2 or FABP1 or FABP7 or FABP5 or SLC27A4 or FABP6 or FABP4 or FABP12 or FABP9.
- 12,15,18,21-tetracosatetraenoic acid [cytosol] + ATP [cytosol] + H2O [cytosol] → 12,15,18,21-tetracosatetraenoic acid [extracellular] + ADP [cytosol] + H+ [cytosol] + Pi [cytosol]. MAR00395, encoded by ABCA1. Closed in the default model.
- 13,16,19-docosatrienoic acid [extracellular] → 13,16,19-docosatrienoic acid [cytosol]. MAR00384, encoded by SLC27A6 or FABP3 or SLC27A1 or CD36 or SLC27A3 or FABP2 or FABP1 or FABP7 or FABP5 or SLC27A4 or FABP6 or FABP4 or FABP12 or FABP9.
- 13,16,19-docosatrienoic acid [cytosol] + ATP [cytosol] + H2O [cytosol] → 13,16,19-docosatrienoic acid [extracellular] + ADP [cytosol] + H+ [cytosol] + Pi [cytosol]. MAR00387, encoded by ABCA1. Closed in the default model.
- 7-palmitoleic acid [extracellular] → 7-palmitoleic acid [cytosol]. MAR00232, encoded by SLC27A6 or FABP3 or SLC27A1 or CD36 or SLC27A3 or FABP2 or FABP1 or FABP7 or FABP5 or SLC27A4 or FABP6 or FABP4 or FABP12 or FABP9. Closed in the default model.
- 7-palmitoleic acid [cytosol] + ATP [cytosol] + H2O [cytosol] → 7-palmitoleic acid [extracellular] + ADP [cytosol] + H+ [cytosol] + Pi [cytosol]. MAR00235, encoded by ABCA1. Closed in the default model.
- 8,11-eicosadienoic acid [extracellular] → 8,11-eicosadienoic acid [cytosol]. MAR00300, encoded by SLC27A6 or FABP3 or SLC27A1 or CD36 or SLC27A3 or FABP2 or FABP1 or FABP7 or FABP5 or SLC27A4 or FABP6 or FABP4 or FABP12 or FABP9.
- 8,11-eicosadienoic acid [cytosol] + ATP [cytosol] + H2O [cytosol] → 8,11-eicosadienoic acid [extracellular] + ADP [cytosol] + H+ [cytosol] + Pi [cytosol]. MAR00303, encoded by ABCA1. Closed in the default model.
- 9-eicosenoic acid [extracellular] → 9-eicosenoic acid [cytosol]. MAR00296, encoded by SLC27A6 or FABP3 or SLC27A1 or CD36 or SLC27A3 or FABP2 or FABP1 or FABP7 or FABP5 or SLC27A4 or FABP6 or FABP4 or FABP12 or FABP9.
- 9-eicosenoic acid [cytosol] + ATP [cytosol] + H2O [cytosol] → 9-eicosenoic acid [extracellular] + ADP [cytosol] + H+ [cytosol] + Pi [cytosol]. MAR00299, encoded by ABCA1. Closed in the default model.
- 9-heptadecylenic acid [extracellular] → 9-heptadecylenic acid [cytosol]. MAR00244, encoded by SLC27A6 or FABP3 or SLC27A1 or CD36 or SLC27A3 or FABP2 or FABP1 or FABP7 or FABP5 or SLC27A4 or FABP6 or FABP4 or FABP12 or FABP9. Closed in the default model.
- 9-heptadecylenic acid [cytosol] + ATP [cytosol] + H2O [cytosol] → 9-heptadecylenic acid [extracellular] + ADP [cytosol] + H+ [cytosol] + Pi [cytosol]. MAR00247, encoded by ABCA1. Closed in the default model.
- adrenic acid [extracellular] → adrenic acid [cytosol]. MAR00412, encoded by SLC27A6 or FABP3 or SLC27A1 or CD36 or SLC27A3 or FABP2 or FABP1 or FABP7 or FABP5 or SLC27A4 or FABP6 or FABP4 or FABP12 or FABP9. Closed in the default model.
- adrenic acid [cytosol] + ATP [cytosol] + H2O [cytosol] → ADP [cytosol] + adrenic acid [extracellular] + H+ [cytosol] + Pi [cytosol]. MAR00415, encoded by ABCA1. Closed in the default model.
- adrenic acid [extracellular] + Na+ [extracellular] → adrenic acid [cytosol] + Na+ [cytosol]. MAR08944 (EC 6.2.1.-), encoded by SLC27A6 or SLC27A1 or SLC27A3 or SLC27A4.
- behenic acid [extracellular] → behenic acid [cytosol]. MAR00312, encoded by SLC27A6 or FABP3 or SLC27A1 or CD36 or SLC27A3 or FABP2 or FABP1 or FABP7 or FABP5 or SLC27A4 or FABP6 or FABP4 or FABP12 or FABP9.
- ATP [cytosol] + behenic acid [cytosol] + H2O [cytosol] → ADP [cytosol] + behenic acid [extracellular] + H+ [cytosol] + Pi [cytosol]. MAR00317, encoded by ABCA1. Closed in the default model.
- cerotic acid [extracellular] → cerotic acid [cytosol]. MAR00340, encoded by SLC27A6 or FABP3 or SLC27A1 or CD36 or SLC27A3 or FABP2 or FABP1 or FABP7 or FABP5 or SLC27A4 or FABP6 or FABP4 or FABP12 or FABP9.
- ATP [cytosol] + cerotic acid [cytosol] + H2O [cytosol] → ADP [cytosol] + cerotic acid [extracellular] + H+ [cytosol] + Pi [cytosol]. MAR00343, encoded by ABCA1. Closed in the default model.
- cis-cetoleic acid [extracellular] → cis-cetoleic acid [cytosol]. MAR00322, encoded by SLC27A6 or FABP3 or SLC27A1 or CD36 or SLC27A3 or FABP2 or FABP1 or FABP7 or FABP5 or SLC27A4 or FABP6 or FABP4 or FABP12 or FABP9.
- ATP [cytosol] + cis-cetoleic acid [cytosol] + H2O [cytosol] → ADP [cytosol] + cis-cetoleic acid [extracellular] + H+ [cytosol] + Pi [cytosol]. MAR00325, encoded by ABCA1. Closed in the default model.
- cis-erucic acid [extracellular] → cis-erucic acid [cytosol]. MAR00318, encoded by SLC27A6 or FABP3 or SLC27A1 or CD36 or SLC27A3 or FABP2 or FABP1 or FABP7 or FABP5 or SLC27A4 or FABP6 or FABP4 or FABP12 or FABP9.
- ATP [cytosol] + cis-erucic acid [cytosol] + H2O [cytosol] → ADP [cytosol] + cis-erucic acid [extracellular] + H+ [cytosol] + Pi [cytosol]. MAR00321, encoded by ABCA1. Closed in the default model.
- cis-gondoic acid [extracellular] → cis-gondoic acid [cytosol]. MAR00292, encoded by SLC27A6 or FABP3 or SLC27A1 or CD36 or SLC27A3 or FABP2 or FABP1 or FABP7 or FABP5 or SLC27A4 or FABP6 or FABP4 or FABP12 or FABP9.
- ATP [cytosol] + cis-gondoic acid [cytosol] + H2O [cytosol] → ADP [cytosol] + cis-gondoic acid [extracellular] + H+ [cytosol] + Pi [cytosol]. MAR00295, encoded by ABCA1. Closed in the default model.
- ATP [cytosol] + cis-gondoic acid [extracellular] + H2O [cytosol] → ADP [cytosol] + cis-gondoic acid [cytosol] + H+ [cytosol] + Pi [cytosol]. Transport of 11-Cis-Eicosenoate, Active, encoded by SLC27A5 or SLC27A6 or SLC27A1 or SLC27A2 or SLC27A3 or SLC27A4. PMID 16868315, 17901542, 16357361, 17495600. Closed in the default model.
- cis-vaccenic acid [extracellular] → cis-vaccenic acid [cytosol]. MAR00258, encoded by SLC27A6 or FABP3 or SLC27A1 or CD36 or SLC27A3 or FABP2 or FABP1 or FABP7 or FABP5 or SLC27A4 or FABP6 or FABP4 or FABP12 or FABP9. Closed in the default model.
- ATP [cytosol] + cis-vaccenic acid [cytosol] + H2O [cytosol] → ADP [cytosol] + cis-vaccenic acid [extracellular] + H+ [cytosol] + Pi [cytosol]. MAR00261, encoded by ABCA1.
- DHA [extracellular] → DHA [cytosol]. MAR00376, encoded by SLC27A6 or FABP3 or SLC27A1 or CD36 or SLC27A3 or FABP2 or FABP1 or FABP7 or FABP5 or SLC27A4 or FABP6 or FABP4 or FABP12 or FABP9. Closed in the default model.
- ATP [cytosol] + DHA [cytosol] + H2O [cytosol] → ADP [cytosol] + DHA [extracellular] + H+ [cytosol] + Pi [cytosol]. MAR00379, encoded by ABCA1. Closed in the default model.
- DHA [extracellular] + Na+ [extracellular] → DHA [cytosol] + Na+ [cytosol]. MAR08945 (EC 6.2.1.-), encoded by SLC27A6 or SLC27A1 or SLC27A3 or SLC27A4.
- DPA [extracellular] → DPA [cytosol]. MAR00364, encoded by SLC27A6 or FABP3 or SLC27A1 or CD36 or SLC27A3 or FABP2 or FABP1 or FABP7 or FABP5 or SLC27A4 or FABP6 or FABP4 or FABP12 or FABP9.
- ATP [cytosol] + DPA [cytosol] + H2O [cytosol] → ADP [cytosol] + DPA [extracellular] + H+ [cytosol] + Pi [cytosol]. MAR00367, encoded by ABCA1. Closed in the default model.
- eicosanoate [extracellular] → eicosanoate [cytosol]. MAR00282, encoded by SLC27A6 or FABP3 or SLC27A1 or CD36 or SLC27A3 or FABP2 or FABP1 or FABP7 or FABP5 or SLC27A4 or FABP6 or FABP4 or FABP12 or FABP9. Closed in the default model.
- ATP [cytosol] + eicosanoate [cytosol] + H2O [cytosol] → ADP [cytosol] + eicosanoate [extracellular] + H+ [cytosol] + Pi [cytosol]. MAR00287, encoded by ABCA1. Closed in the default model.
- eicosanoate [extracellular] + Na+ [extracellular] → eicosanoate [cytosol] + Na+ [cytosol]. MAR08942 (EC 6.2.1.-), encoded by SLC27A6 or SLC27A1 or SLC27A3 or SLC27A4. Closed in the default model.
- ATP [cytosol] + CoA [cytosol] + eicosanoate [extracellular] → AMP [cytosol] + eicosanoyl-CoA [cytosol] + PPi [cytosol]. Uptake of Arachidate, no gene assigned. PMID 10518211, 20086080, 12856180, 26635907.
- eicosanoyl-CoA [cytosol] ⇌ eicosanoyl-CoA [peroxisome]. Fatty Acid Intracellular Transport, no gene assigned.
- elaidate [extracellular] → elaidate [cytosol]. MAR00266, encoded by SLC27A6 or FABP3 or SLC27A1 or CD36 or SLC27A3 or FABP2 or FABP1 or FABP7 or FABP5 or SLC27A4 or FABP6 or FABP4 or FABP12 or FABP9. PMID 12856180, 12883891, 11023036, 1554704, 18021224, 4553030, 793184, 8725559, 8781017, 12739169. Closed in the default model.
- ATP [cytosol] + elaidate [cytosol] + H2O [cytosol] → ADP [cytosol] + elaidate [extracellular] + H+ [cytosol] + Pi [cytosol]. MAR00269, encoded by ABCA1. PMID 16858612.
- EPA [extracellular] → EPA [cytosol]. MAR00360, encoded by SLC27A6 or FABP3 or SLC27A1 or CD36 or SLC27A3 or FABP2 or FABP1 or FABP7 or FABP5 or SLC27A4 or FABP6 or FABP4 or FABP12 or FABP9.
- ATP [cytosol] + EPA [cytosol] + H2O [cytosol] → ADP [cytosol] + EPA [extracellular] + H+ [cytosol] + Pi [cytosol]. MAR00363, encoded by ABCA1. Closed in the default model.
- EPA [cytosol] ⇌ EPA [peroxisome]. MAR02575, no gene assigned.
- EPA [cytosol] ⇌ EPA [nucleus]. MAR02564, no gene assigned.
- EPA + H+ + NADPH + O2 → (18R)-HEPE + H2O + NADP+ in the cytosol. MAR02585 (EC 1.14.99.1), encoded by PTGS2 or PTGS1.
- (18R)-HEPE [cytosol] + ATP [cytosol] + H2O [cytosol] → ADP [cytosol] + H+ [cytosol] + Pi [cytosol] + (18R)-HEPE [extracellular]. Transport (ATP-Dependent) into Extracellular Space (EC 3.6.3.44), encoded by ABCC1 or ABCC4. PMID 18353444, 23945567.
- EPA [cytosol] ⇌ EPA [endoplasmic reticulum]. MAR02569, no gene assigned.
- henicosanoic acid [extracellular] → henicosanoic acid [cytosol]. MAR00308, encoded by SLC27A6 or FABP3 or SLC27A1 or CD36 or SLC27A3 or FABP2 or FABP1 or FABP7 or FABP5 or SLC27A4 or FABP6 or FABP4 or FABP12 or FABP9.
- ATP [cytosol] + H2O [cytosol] + henicosanoic acid [cytosol] → ADP [cytosol] + H+ [cytosol] + henicosanoic acid [extracellular] + Pi [cytosol]. MAR00311, encoded by ABCA1. Closed in the default model.
- lauric acid [extracellular] → lauric acid [cytosol]. MAR00187, encoded by SLC27A6 or FABP3 or SLC27A1 or CD36 or SLC27A3 or FABP2 or FABP1 or FABP7 or FABP5 or SLC27A4 or FABP6 or FABP4 or FABP12 or FABP9. PMID 12856180, 12883891, 11023036, 1554704, 18021224, 4553030, 793184, 8725559, 8781017, 12739169. Closed in the default model.
- ATP [cytosol] + H2O [cytosol] + lauric acid [cytosol] → ADP [cytosol] + H+ [cytosol] + lauric acid [extracellular] + Pi [cytosol]. MAR00190, encoded by CA12 or CA2 or CA9 or CA14 or CA6 or CA1 or NAE1 or CA3 or ABCA1 or AP1G1 or CA4 or CA7 or CA5B or CA5A or CA8 or CA13. PMID 16858612.
- lignocerate [extracellular] → lignocerate [cytosol]. MAR00330, encoded by SLC27A6 or FABP3 or SLC27A1 or CD36 or SLC27A3 or FABP2 or FABP1 or FABP7 or FABP5 or SLC27A4 or FABP6 or FABP4 or FABP12 or FABP9. PMID 12856180, 12883891, 11023036, 1554704, 18021224, 4553030, 793184, 8725559, 8781017, 12739169. Closed in the default model.
- ATP [cytosol] + H2O [cytosol] + lignocerate [cytosol] → ADP [cytosol] + H+ [cytosol] + lignocerate [extracellular] + Pi [cytosol]. MAR00335, encoded by ABCA1. PMID 16858612. Closed in the default model.
- lignocerate [extracellular] + Na+ [extracellular] → lignocerate [cytosol] + Na+ [cytosol]. MAR08946 (EC 6.2.1.-), encoded by SLC27A6 or SLC27A1 or SLC27A3 or SLC27A4. Closed in the default model.
- ATP [cytosol] + CoA [cytosol] + lignocerate [extracellular] → AMP [cytosol] + PPi [cytosol] + tetracosanoyl-CoA [cytosol]. Lignocerate Transport by FATP, encoded by SLC27A1 or SLC27A2.
- tetracosanoyl-CoA [cytosol] ⇌ tetracosanoyl-CoA [peroxisome]. MAR03019, encoded by ABCD1.
- ATP [cytosol] + H2O [cytosol] + tetracosanoyl-CoA [cytosol] → ADP [cytosol] + H+ [cytosol] + Pi [cytosol] + tetracosanoyl-CoA [peroxisome]. Transport of Lignocericyl Coenzyme A from Cytosol to Peroxisome., encoded by ABCD1 and ABCD2. PMID 17039367, 11248239, 18854420. Closed in the default model.
- linoleate [extracellular] → linoleate [cytosol]. MAR00396, encoded by SLC27A6 or FABP3 or SLC27A1 or CD36 or SLC27A3 or FABP2 or FABP1 or FABP7 or FABP5 or SLC27A4 or FABP6 or FABP4 or FABP12 or FABP9. PMID 12883891, 12856180, 11023036, 1554704, 18021224, 4553030, 793184, 8725559, 8781017, 12739169. Closed in the default model.
- ATP [cytosol] + H2O [cytosol] + linoleate [cytosol] → ADP [cytosol] + H+ [cytosol] + linoleate [extracellular] + Pi [cytosol]. MAR00399, encoded by ABCA1. PMID 16858612. Closed in the default model.
- ATP [cytosol] + CoA [cytosol] + linoleate [extracellular] → AMP [cytosol] + linoleoyl-CoA [cytosol] + PPi [cytosol]. Uptake of Linoleic Acid, encoded by SLC27A4. PMID 10518211, 20086080, 12856180, 26635907.
- ATP [cytosol] + H2O [cytosol] + linoleoyl-CoA [cytosol] → ADP [cytosol] + H+ [cytosol] + linoleoyl-CoA [peroxisome] + Pi [cytosol]. MAR03013, encoded by IDH3G or PDZD4 or ABCD1 or SLC6A8 or PNCK or DUSP9 or SSR4 or SRPK3 or BCAP31 or PLXNB3 or L1CAM. PMID 18619829.
- linoleoyl-CoA [cytosol] → linoleoyl-CoA [endoplasmic reticulum]. Transport Reaction (EC 2.3.1.15), no gene assigned. PMID 17466261. Closed in the default model.
- margaric acid [extracellular] → margaric acid [cytosol]. MAR00236, encoded by SLC27A6 or FABP3 or SLC27A1 or CD36 or SLC27A3 or FABP2 or FABP1 or FABP7 or FABP5 or SLC27A4 or FABP6 or FABP4 or FABP12 or FABP9.
- ATP [cytosol] + H2O [cytosol] + margaric acid [cytosol] → ADP [cytosol] + H+ [cytosol] + margaric acid [extracellular] + Pi [cytosol]. MAR00239, encoded by ABCA1. Closed in the default model.
- mead acid [extracellular] → mead acid [cytosol]. MAR00304, encoded by SLC27A6 or FABP3 or SLC27A1 or CD36 or SLC27A3 or FABP2 or FABP1 or FABP7 or FABP5 or SLC27A4 or FABP6 or FABP4 or FABP12 or FABP9.
- ATP [cytosol] + H2O [cytosol] + mead acid [cytosol] → ADP [cytosol] + H+ [cytosol] + mead acid [extracellular] + Pi [cytosol]. MAR00307, encoded by ABCA1. Closed in the default model.
- myristic acid [extracellular] → myristic acid [cytosol]. MAR00195, encoded by SLC27A6 or FABP3 or SLC27A1 or CD36 or SLC27A3 or FABP2 or FABP1 or FABP7 or FABP5 or SLC27A4 or FABP6 or FABP4 or FABP12 or FABP9. PMID 12856180, 12883891, 11023036, 1554704, 18021224, 4553030, 793184, 8725559, 8781017, 12739169. Closed in the default model.
- ATP [cytosol] + H2O [cytosol] + myristic acid [cytosol] → ADP [cytosol] + H+ [cytosol] + myristic acid [extracellular] + Pi [cytosol]. MAR00198, encoded by ABCA1. PMID 16858612. Closed in the default model.
- ATP [cytosol] + CoA [cytosol] + myristic acid [extracellular] → AMP [cytosol] + myristoyl-CoA [cytosol] + PPi [cytosol]. Uptake of Hexadecanoate, no gene assigned. PMID 10518211, 20086080, 12856180, 26635907.
- SMCFA-blood-pool → 0.125 butyrate + 0.125 decanoic acid + 0.125 heptylic acid + 0.125 hexanoic acid + 0.125 nonanoic acid + 0.125 octanoic acid + 0.125 undecylic acid + 0.125 valeric acid in the extracellular. MAR00017, no gene assigned. Closed in the default model.
- decanoic acid [extracellular] ⇌ decanoic acid [cytosol]. MAR00179, encoded by SLC27A6 or FABP3 or SLC27A1 or CD36 or SLC27A3 or FABP2 or FABP1 or FABP7 or FABP5 or SLC27A4 or FABP6 or FABP4 or FABP12 or FABP9. PMID 12856180, 12883891, 11023036, 1554704, 18021224, 4553030, 793184, 8725559, 8781017, 12739169.
- ATP [cytosol] + decanoic acid [cytosol] + H2O [cytosol] → ADP [cytosol] + decanoic acid [extracellular] + H+ [cytosol] + Pi [cytosol]. ATP-Binding Cassette (ABC) Tcdb:3.A.1.211.1 (EC 1.3.1.27), encoded by ABCA1. PMID 16858612. Closed in the default model.
- heptylic acid [extracellular] → heptylic acid [cytosol]. MAR00170, encoded by SLC27A6 or FABP3 or SLC27A1 or CD36 or SLC27A3 or FABP2 or FABP1 or FABP7 or FABP5 or SLC27A4 or FABP6 or FABP4 or FABP12 or FABP9. Closed in the default model.
- hexanoic acid [extracellular] ⇌ hexanoic acid [cytosol]. MAR00167, encoded by SLC27A6 or FABP3 or SLC27A1 or CD36 or SLC27A3 or FABP2 or FABP1 or FABP7 or FABP5 or SLC27A4 or FABP6 or FABP4 or FABP12 or FABP9.
- nonanoic acid [extracellular] ⇌ nonanoic acid [cytosol]. MAR00176, encoded by SLC27A6 or FABP3 or SLC27A1 or CD36 or SLC27A3 or FABP2 or FABP1 or FABP7 or FABP5 or SLC27A4 or FABP6 or FABP4 or FABP12 or FABP9.
- octanoic acid [extracellular] ⇌ octanoic acid [cytosol]. MAR00173, encoded by SLC27A6 or FABP3 or SLC27A1 or CD36 or SLC27A3 or FABP2 or FABP1 or FABP7 or FABP5 or SLC27A4 or FABP6 or FABP4 or FABP12 or FABP9.
- undecylic acid [extracellular] → undecylic acid [cytosol]. MAR00183, encoded by SLC27A6 or FABP3 or SLC27A1 or CD36 or SLC27A3 or FABP2 or FABP1 or FABP7 or FABP5 or SLC27A4 or FABP6 or FABP4 or FABP12 or FABP9. Closed in the default model.
- valeric acid [extracellular] ⇌ valeric acid [cytosol]. MAR00164, encoded by SLC27A6 or FABP3 or SLC27A1 or CD36 or SLC27A3 or FABP2 or FABP1 or FABP7 or FABP5 or SLC27A4 or FABP6 or FABP4 or FABP12 or FABP9.
- phytanic acid [extracellular] → phytanic acid [cytosol]. MAR00440, no gene assigned.
- phytanic acid [cytosol] → phytanic acid [peroxisome]. MAR03478, no gene assigned.
- ATP [cytosol] + bile-PC pool [cytosol] + H2O [cytosol] → ADP [cytosol] + bile-PC pool [extracellular] + H+ [cytosol] + Pi [cytosol]. MAR00470, encoded by ABCB4. PMID 12663868, 16622704, 17404808. Closed in the default model.
- glucosylceramide pool [cytosol] ⇌ glucosylceramide pool [extracellular]. MAR00770, encoded by GLTP.
- ATP [Golgi apparatus] + glucosylceramide pool [extracellular] + H2O [Golgi apparatus] → ADP [Golgi apparatus] + glucosylceramide pool [Golgi apparatus] + H+ [Golgi apparatus] + Pi [Golgi apparatus]. Endocytosis of Glucosylceramide, no gene assigned. Closed in the default model.
- glucosylceramide pool [cytosol] ⇌ glucosylceramide pool [Golgi apparatus]. MAR08146, encoded by CERT1.
- glucosylceramide pool [Golgi apparatus] → glucosylceramide pool [extracellular]. Vesicle Transport of Glucosylceramide from Golgi to Extracellular, no gene assigned. Closed in the default model.
- ATP [lysosome] + glucosylceramide pool [extracellular] + H2O [lysosome] → ADP [lysosome] + glucosylceramide pool [lysosome] + H+ [lysosome] + Pi [lysosome]. Endocytosis of Glucosylceramide, no gene assigned. Closed in the default model.
- glucosylceramide pool [cytosol] ⇌ glucosylceramide pool [lysosome]. MAR00769, no gene assigned.
- sphingosine-1-phosphate [cytosol] ⇌ sphingosine-1-phosphate [extracellular]. MAR00782, no gene assigned.
- D-lactate [extracellular] + H+ [extracellular] → D-lactate [cytosol] + H+ [cytosol]. MAR03858, encoded by SLC16A8 or SLC16A6 or SLC16A7 or SLC16A3 or SLC16A1 or SLC16A4 or SLC16A5.
- D-lactate [cytosol] + H+ [cytosol] → D-lactate [mitochondria] + H+ [mitochondria]. MAR08513, encoded by SLC16A1. Closed in the default model.
- O2- [cytosol] ⇌ O2- [extracellular]. MAR03959, no gene assigned.
- ATP + H2O → ADP + H+ + Pi in the cytosol. MAR03964, no gene assigned. Closed in the default model.
- pyridoxal [cytosol] ⇌ pyridoxal [extracellular]. MAR04062, no gene assigned. PMID 14977409, 4469603.
- pyridoxal-phosphate [cytosol] ⇌ pyridoxal-phosphate [extracellular]. MAR04063, no gene assigned. PMID 14977409.
- xanthurenate [cytosol] ⇌ xanthurenate [extracellular]. MAR04249, no gene assigned. PMID 18124509, 6027578.
- methylimidazoleacetic acid [cytosol] ⇌ methylimidazoleacetic acid [extracellular]. MAR04432, no gene assigned.
- adenine [cytosol] → adenine [extracellular]. MAR04847, encoded by SLC29A2. PMID 12838422, 168203, 3728675, 8438778, 12006583, 14747464, 16595656, 17187757, 17279066, 6778226, 7479738, 7419607, 1260500. Closed in the default model.
- hypoxanthine [cytosol] ⇌ hypoxanthine [extracellular]. MAR04848, encoded by SLC29A2. PMID 12838422, 168203, 3728675, 8438778, 12006583, 14747464, 16595656, 17187757, 17279066, 6778226, 7479738, 7419607, 1260500.
- NH3 [cytosol] ⇌ NH3 [extracellular]. MAR04873, encoded by RHAG. PMID 3888072.
- uracil [cytosol] ⇌ uracil [extracellular]. MAR04882, encoded by SLC29A2. PMID 12838422, 168203, 3728675, 8438778, 12006583, 14747464, 16595656, 17187757, 17279066, 6778226, 7479738, 7419607, 1260500.
- H2O [cytosol] → H2O [extracellular]. MAR04885, encoded by AQP6 or SLC5A1 or AQP8 or AQP10 or AQP5 or AQP7 or AQP3 or AQP2 or AQP4 or AQP1 or AQP7B. PMID 3888072, 4684694. Closed in the default model.
- O2 [cytosol] ⇌ O2 [extracellular]. MAR04896, no gene assigned.
- 3 Na+ [extracellular] + Pi [extracellular] → 3 Na+ [cytosol] + Pi [cytosol]. MAR04910, encoded by SLC17A2 or SLC17A3 or SLC17A1 or SLC34A1 or SLC17A4 or SLC34A2. PMID 12750889, 12759754, 12806205, 12811560. Closed in the default model.
- 3 Na+ [extracellular] + 2 Pi [extracellular] → 3 Na+ [cytosol] + 2 Pi [cytosol]. MAR04911, encoded by SLC20A1 or SLC20A2.
- 2 Na+ [extracellular] + Pi [extracellular] → 2 Na+ [cytosol] + Pi [cytosol]. MAR04912, encoded by SLC20A1 or SLC20A2 or SLC34A3. Closed in the default model.
- CO2 [cytosol] ⇌ CO2 [extracellular]. MAR04919, no gene assigned. PMID 3888072, 911815.
- 3 Na+ [extracellular] + succinate [extracellular] → 3 Na+ [cytosol] + succinate [cytosol]. MAR04938, encoded by SLC13A3. PMID 12739168, 12915942. Closed in the default model.
- 2 Na+ [extracellular] + succinate [extracellular] → 2 Na+ [cytosol] + succinate [cytosol]. MAR04939, encoded by SLC13A2.
- UTP [cytosol] ⇌ UTP [extracellular]. MAR04947, no gene assigned. PMID 179827, 9305892.
- acetaldehyde [cytosol] ⇌ acetaldehyde [extracellular]. MAR04948, no gene assigned.
- urea [cytosol] ⇌ urea [extracellular]. MAR04949, encoded by AQP9 or SLC14A2 or SLC14A1. PMID 10505683, 10747366, 11546670, 12571750, 12856182, 8514890, 9124577.
- nicotinamide [cytosol] ⇌ nicotinamide [extracellular]. MAR04969, no gene assigned. PMID 17928533.
- thymine [cytosol] → thymine [extracellular]. MAR04980, encoded by SLC29A2. PMID 12838422, 168203, 3728675, 8438778, 12006583, 14747464, 16595656, 17187757, 17279066, 6778226, 7479738, 7419607, 1260500. Closed in the default model.
- guanine [cytosol] → guanine [extracellular]. MAR04985, encoded by SLC29A2. PMID 12838422, 168203, 3728675, 8438778, 12006583, 14747464, 16595656, 17187757, 17279066, 6778226, 7479738, 7419607, 1260500. Closed in the default model.
- H2S [cytosol] ⇌ H2S [extracellular]. MAR04990, no gene assigned.
- pyridoxine [cytosol] ⇌ pyridoxine [extracellular]. MAR04993, no gene assigned. PMID 14977409.
- spermidine [cytosol] ⇌ spermidine [extracellular]. MAR04994, encoded by SLC22A1. PMID 1526979.
- glucosamine [extracellular] → glucosamine [cytosol]. MAR04996, encoded by SLC2A1 or SLC2A2 or SLC2A4. PMID 12750891.
- ethanol [cytosol] ⇌ ethanol [extracellular]. MAR05000, no gene assigned.
- ribitol [cytosol] ⇌ ribitol [extracellular]. MAR05002, no gene assigned. PMID 15234337.
- bilirubin [extracellular] + Na+ [extracellular] → bilirubin [cytosol] + Na+ [cytosol]. MAR05005, encoded by CP. PMID 11023036, 1554704, 18021224, 4553030, 8725559. Closed in the default model.
- NO [cytosol] ⇌ NO [extracellular]. MAR05009, no gene assigned.
- pyridoxamine [cytosol] ⇌ pyridoxamine [extracellular]. MAR05010, no gene assigned. PMID 14977409.
- methylglyoxal [cytosol] ⇌ methylglyoxal [extracellular]. MAR05011, no gene assigned.
- D-3-amino-isobutanoate [cytosol] → D-3-amino-isobutanoate [extracellular]. MAR05020, no gene assigned.
- NH4+ [cytosol] → NH4+ [extracellular]. MAR05023, encoded by RHAG. Closed in the default model.
- albumin [cytosol] → albumin [extracellular]. MAR05198, no gene assigned. PMID 15843442, 2396980, 3578517, 9160046. Closed in the default model.
- albumin [extracellular] → albumin [lysosome]. MAR05197, no gene assigned. PMID 15843442, 2396980, 3578517, 9160046. Closed in the default model.
- antichymotrypsin [cytosol] → antichymotrypsin [extracellular]. MAR05200, no gene assigned. Closed in the default model.
- antichymotrypsin [extracellular] → antichymotrypsin [lysosome]. MAR05199, no gene assigned. Closed in the default model.
- antitrypsin [cytosol] → antitrypsin [extracellular]. MAR05202, no gene assigned. PMID 12023832, 15843442, 2396980, 3578517, 7544533, 9160046. Closed in the default model.
- antitrypsin [extracellular] → antitrypsin [lysosome]. MAR05201, no gene assigned. PMID 12023832, 15843442, 2396980, 3578517, 7544533, 9160046. Closed in the default model.
- apoA1 [cytosol] → apoA1 [extracellular]. MAR05206, no gene assigned. PMID 15976321, 16680030. Closed in the default model.
- apoA1 [extracellular] → apoA1 [lysosome]. MAR05204, no gene assigned. PMID 12006608. Closed in the default model.
- fibrinogen [cytosol] → fibrinogen [extracellular]. MAR05213, no gene assigned. PMID 10766195, 11460506, 18676163, 2695254. Closed in the default model.
- fibrinogen [extracellular] → fibrinogen [lysosome]. MAR05212, no gene assigned. PMID 10766195, 11460506, 18676163, 2695254. Closed in the default model.
- haptoglobin [cytosol] → haptoglobin [extracellular]. MAR05215, no gene assigned. Closed in the default model.
- haptoglobin [extracellular] → haptoglobin [lysosome]. MAR05214, no gene assigned. Closed in the default model.
- plasminogen [cytosol] → plasminogen [extracellular]. MAR05216, no gene assigned. Closed in the default model.
- plasminogen [extracellular] → plasminogen [lysosome]. MAR05217, no gene assigned. Closed in the default model.
- prothrombin [cytosol] → prothrombin [extracellular]. MAR05219, no gene assigned. Closed in the default model.
- prothrombin [extracellular] → prothrombin [lysosome]. MAR05218, no gene assigned. Closed in the default model.
- MAM00186c [cytosol] → MAM00186s [extracellular]. MAR05221, no gene assigned. Closed in the default model.
- MAM00186s [extracellular] → MAM00186l [lysosome]. MAR05220, no gene assigned. Closed in the default model.
- LPL [cytosol] → LPL [extracellular]. MAR05231, no gene assigned. Closed in the default model.
- HDL remnant [extracellular] → HDL remnant [lysosome]. MAR05232, no gene assigned. Closed in the default model.
- HDL [endoplasmic reticulum] → HDL [extracellular]. MAR05236, no gene assigned. Closed in the default model.
- LDL remnant [extracellular] → LDL remnant [lysosome]. MAR05237, no gene assigned.
- LDL [endoplasmic reticulum] → LDL [extracellular]. MAR05240, no gene assigned. Closed in the default model.
- chylomicron remnant [extracellular] → chylomicron remnant [lysosome]. MAR05246, encoded by LDLR.
- ATP [cytosol] + H2O [cytosol] + K+ [extracellular] + Na+ [cytosol] → ADP [cytosol] + H+ [cytosol] + K+ [cytosol] + Na+ [extracellular] + Pi [cytosol]. MAR05295 (EC 3.6.3.9), encoded by (ATP1B4 and FXYD2 and ATP1A1) or (ATP1A2 and ATP1B2 and FXYD2) or (ATP1A2 and ATP1B3 and FXYD2) or (ATP1B4 and ATP1A3 and FXYD2) or (ATP1A3 and FXYD2 and ATP1B1) or (ATP1A3 and ATP1B2 and FXYD2) or (ATP1B3 and ATP1A3 and FXYD2) or (ATP1B4 and ATP1A4 and FXYD2) or (ATP1A4 and FXYD2 and ATP1B1) or (ATP1B2 and ATP1A4 and FXYD2) or (ATP1B3 and ATP1A4 and FXYD2) or (FXYD2 and ATP1B1 and ATP1A1) or (ATP1B2 and FXYD2 and ATP1A1) or (ATP1B3 and FXYD2 and ATP1A1) or (ATP1A2 and ATP1B4 and FXYD2) or (ATP1A2 and FXYD2 and ATP1B1). PMID 2835623, 6258180. Closed in the default model.
- methanol [cytosol] ⇌ methanol [extracellular]. MAR05296, no gene assigned.
- ATP [cytosol] ⇌ ATP [extracellular]. MAR05303, no gene assigned. PMID 10913128, 11147574, 11557556, 12269403, 14613890, 15210701, 15958381, 17124168, 179827, 18697206, 3031070, 3244197, 9305892.
- H+ [extracellular] + Pi [extracellular] → H+ [cytosol] + Pi [cytosol]. MAR05413, encoded by SLC20A1 or SLC20A2.
- ATP [cytosol] + H2O [cytosol] + 2 K+ [extracellular] + 3 Na+ [cytosol] → ADP [cytosol] + H+ [cytosol] + 2 K+ [cytosol] + 3 Na+ [extracellular] + Pi [cytosol]. MAR05429, encoded by (ATP1B4 and FXYD2 and ATP1A1) or (ATP1A2 and ATP1B2 and FXYD2) or (ATP1A2 and ATP1B3 and FXYD2) or (ATP1B4 and ATP1A3 and FXYD2) or (ATP1A3 and FXYD2 and ATP1B1) or (ATP1A3 and ATP1B2 and FXYD2) or (ATP1B3 and ATP1A3 and FXYD2) or (ATP1B4 and ATP1A4 and FXYD2) or (ATP1A4 and FXYD2 and ATP1B1) or (ATP1B2 and ATP1A4 and FXYD2) or (ATP1B3 and ATP1A4 and FXYD2) or (FXYD2 and ATP1B1 and ATP1A1) or (ATP1B2 and FXYD2 and ATP1A1) or (ATP1B3 and FXYD2 and ATP1A1) or (ATP1A2 and ATP1B4 and FXYD2) or (ATP1A2 and FXYD2 and ATP1B1). Closed in the default model.
- H+ [cytosol] + Na+ [extracellular] → H+ [extracellular] + Na+ [cytosol]. MAR05430, encoded by SLC9A3 or SLC9A1 or SLC9A2 or SLC9A5 or SLC9A4 or SLC9A9. Closed in the default model.
- K+ [cytosol] → K+ [extracellular]. MAR05433, encoded by (ABCC8 and KCNJ8) or (ABCC9 and KCNJ8) or (ABCC8 and KCNJ11) or (ABCC9 and KCNJ11). Closed in the default model.

Subsystem: Transport reactions